# Pentose phosphate pathway - Campylobacter jejuni subsp. doylei 269.97
KEGG pathway cjd00030
Organism: Campylobacter jejuni subsp. doylei 269.97 (Prokaryotes > Bacteria > Campylobacterota > Campylobacter)
Derived from the reference map by orthology, which does not show that the pathway is active here.
Class: Metabolism > Carbohydrate metabolism

## Pentose phosphate pathway, non-oxidative phase, fructose-6P => ribose-5P (module M00007, complete in this genome)
Step 1: D-Fructose 6-phosphate + D-Glyceraldehyde 3-phosphate <=> D-Erythrose 4-phosphate + D-Xylulose 5-phosphate (R01067, EC 2.2.1.1). Catalysed by transketolase: tkt (JJD26997_2005).
Step 2: D-Erythrose 4-phosphate + D-Fructose 6-phosphate <=> Sedoheptulose 7-phosphate + D-Glyceraldehyde 3-phosphate. Sedoheptulose 7-phosphate + D-Glyceraldehyde 3-phosphate <=> D-Erythrose 4-phosphate + D-Fructose 6-phosphate (R08575, EC 2.2.1.2). Catalysed by transaldolase: tal (JJD26997_1690).
Step 3: Sedoheptulose 7-phosphate + D-Glyceraldehyde 3-phosphate <=> D-Ribose 5-phosphate + D-Xylulose 5-phosphate (R01641, EC 2.2.1.1). Catalysed by transketolase: tkt.
Step 4: D-Xylulose 5-phosphate <=> D-Ribulose 5-phosphate. D-Ribulose 5-phosphate <=> D-Xylulose 5-phosphate (R01529, EC 5.1.3.1). Catalysed by ribulose-phosphate 3-epimerase: rpe (JJD26997_1488).
Step 5: D-Ribulose 5-phosphate <=> D-Ribose 5-phosphate. D-Ribose 5-phosphate <=> D-Ribulose 5-phosphate (R01056, EC 5.3.1.6). Catalysed by ribose 5-phosphate isomerase B: rpiB (JJD26997_0889).

## Entner-Doudoroff pathway, glucose-6P => glyceraldehyde-3P + pyruvate (module M00008, complete in this genome)
Step 1: beta-D-Glucose 6-phosphate => D-Glucono-1,5-lactone 6-phosphate. beta-D-Glucose 6-phosphate + NADP+ <=> D-Glucono-1,5-lactone 6-phosphate + NADPH + H+ (R02736, EC 1.1.1.363, 1.1.1.49). Catalysed by glucose-6-phosphate 1-dehydrogenase: zwf (JJD26997_1270).
Step 2: D-Glucono-1,5-lactone 6-phosphate => 6-Phospho-D-gluconate. D-Glucono-1,5-lactone 6-phosphate + H2O <=> 6-Phospho-D-gluconate (R02035, EC 3.1.1.31). Catalysed by 6-phosphogluconolactonase: pgl (JJD26997_1269).
Step 3: 6-Phospho-D-gluconate => 2-Dehydro-3-deoxy-6-phospho-D-gluconate. 6-Phospho-D-gluconate <=> 2-Dehydro-3-deoxy-6-phospho-D-gluconate + H2O (R02036, EC 4.2.1.12). Catalysed by phosphogluconate dehydratase: edd (JJD26997_1271).
Step 4: 2-Dehydro-3-deoxy-6-phospho-D-gluconate <=> D-Glyceraldehyde 3-phosphate + Pyruvate (R05605, EC 4.1.2.14). Catalysed by 2-dehydro-3-deoxyphosphogluconate aldolase / (4S)-4-hydroxy-2-oxoglutarate aldolase: JJD26997_1272.

## Pentose phosphate pathway (Pentose phosphate cycle) (module M00004, partly present)
Step 1: beta-D-Glucose 6-phosphate => D-Glucono-1,5-lactone 6-phosphate. Reaction R02736 (zwf), as in step 1 of module M00008. Alternatively: beta-D-Glucose 6-phosphate + NAD+ <=> D-Glucono-1,5-lactone 6-phosphate + NADH + H+ (R10907, EC 1.1.1.363). Catalysed by glucose-6-phosphate 1-dehydrogenase: zwf.
Step 2: D-Glucono-1,5-lactone 6-phosphate => 6-Phospho-D-gluconate. Reaction R02035 (pgl), as in step 2 of module M00008.
Step 3: 6-Phospho-D-gluconate => D-Ribulose 5-phosphate. Reaction R01528 or R10221. No gene is listed for this step.
Step 4: D-Ribulose 5-phosphate <=> D-Xylulose 5-phosphate. Reaction R01529 (rpe), as in step 4 of module M00007.
Step 5: From the product of step 3: D-Ribulose 5-phosphate <=> D-Ribose 5-phosphate. Reaction R01056 (rpiB), as in step 5 of module M00007.
Step 6: D-Ribose 5-phosphate + D-Xylulose 5-phosphate <=> Sedoheptulose 7-phosphate + D-Glyceraldehyde 3-phosphate. Reaction R01641 (tkt), as in step 3 of module M00007.
Step 7: Sedoheptulose 7-phosphate + D-Glyceraldehyde 3-phosphate <=> D-Erythrose 4-phosphate + D-Fructose 6-phosphate. Reaction R08575 (tal), as in step 2 of module M00007.
Step 8: D-Erythrose 4-phosphate + D-Xylulose 5-phosphate <=> D-Fructose 6-phosphate + D-Glyceraldehyde 3-phosphate. Reaction R01067 (tkt), as in step 1 of module M00007.
Step 9: D-Fructose 6-phosphate <=> alpha-D-Glucose 6-phosphate. alpha-D-Glucose 6-phosphate <=> D-Fructose 6-phosphate (R13199, EC 5.3.1.9). Catalysed by glucose-6-phosphate isomerase: pgi (JJD26997_1267), pgi (JJD26997_1887).
Step 10: alpha-D-Glucose 6-phosphate <=> beta-D-Glucose 6-phosphate (R02739, EC 5.3.1.9). Catalysed by glucose-6-phosphate isomerase: pgi.

## Further reactions
  D-Fructose 1,6-bisphosphate <=> D-Glyceraldehyde 3-phosphate. D-Fructose 1,6-bisphosphate <=> Glycerone phosphate + D-Glyceraldehyde 3-phosphate (R01068, EC 4.1.2.13). Catalysed by fructose-bisphosphate aldolase, class II: fbaA (JJD26997_1072).
  D-Ribose 5-phosphate <=> 5-Phospho-alpha-D-ribose 1-diphosphate. ATP + D-Ribose 5-phosphate <=> AMP + 5-Phospho-alpha-D-ribose 1-diphosphate (R01049, EC 2.7.6.1). Catalysed by ribose-phosphate pyrophosphokinase: prsA (JJD26997_0896).
  D-Fructose 1,6-bisphosphate => D-Fructose 6-phosphate. D-Fructose 1,6-bisphosphate + H2O <=> D-Fructose 6-phosphate + Orthophosphate (R00762, EC 3.1.3.11). Catalysed by fructose-1,6-bisphosphatase I: fbp (JJD26997_0990).
  alpha-D-Glucose 6-phosphate <=> beta-D-Fructose 6-phosphate (R02740, EC 5.3.1.9). Catalysed by glucose-6-phosphate isomerase: pgi.
  alpha-D-Ribose 1-phosphate <=> D-Ribose 5-phosphate (R01057, EC 5.4.2.2). Catalysed by phosphomannomutase / phosphoglucomutase: algC (JJD26997_1740).

## Modules complete in this genome
  PRPP biosynthesis, ribose-5P => PRPP (M00005)
  Pentose phosphate pathway, non-oxidative phase, fructose-6P => ribose-5P (M00007)
  Entner-Doudoroff pathway, glucose-6P => glyceraldehyde-3P + pyruvate (M00008)
